One subsystem of AGORA2 Campylobacter jejuni subsp jejuni RB922, a genome-scale metabolic model of Campylobacter jejuni subsp jejuni RB922, version 2.01: 3 reactions and 1 gene.

1. Glycodeoxycholate hydrolysis by bile salt hydrolase (EC 3.5.1.24), periplasmatic
   Glycodeoxycholic Acid + Water -> deoxycholic acid + Glycine + proton  (periplasm)

2. rxn03289
   3alpha,7alpha,12alpha,24-Tetrahydroxy-5beta-cholestanoyl-CoA + Nicotinamide adenine dinucleotide <-> 3alpha,7alpha,12alpha-trihydroxy-24-oxo-5beta-cholestan-26-oyl-CoA(4-) + proton + Nicotinamide adenine dinucleotide - reduced  (cytosol)
   Genes: WP_002788892.1

3. Taurodeoxycholate hydrolysis by bile salt hydrolase (EC 3.5.1.24), periplasmatic
   Water + Taurodeoxycholic acid -> deoxycholic acid + Taurine  (periplasm)

Subsystem: Bile acid metabolism